A KEGG organism pathway
Organism: Shewanella baltica OS185 (Prokaryotes > Bacteria > other Gammaproteobacteria > Shewanella)
Genes are placed on KEGG's reference pathway by orthology. The organism may not use every step.

Genes
* Shew185_0189: DNA-directed RNA polymerase, beta subunit [K03043; EC 2.7.7.6]
* Shew185_0190: DNA-directed RNA polymerase, beta' subunit [K03046; EC 2.7.7.6]
* Shew185_0221: DNA-directed RNA polymerase, alpha subunit [K03040; EC 2.7.7.6]
* Shew185_0352: DNA-directed RNA polymerase, omega subunit [K03060; EC 2.7.7.6]

Name of this pathway: RNA polymerase - Shewanella baltica OS185
KEGG pathway sbm03020
Class: Genetic Information Processing > Transcription
